Cardiolipin Biosynthesis CL(22:6(4Z,7Z,10Z,13Z,16Z,19Z)/18:4(6Z,9Z,12Z,15Z)/20:3(11Z,14Z,17Z)/20:3(11Z,14Z,17Z)) (SMP0709454)

Organism: Rattus norvegicus
Category: Metabolite Pathway / Metabolic

Summary:
Cardiolipin (CL) is an important component of the inner mitochondrial membrane where it constitutes about 20% of the total lipid composition. It is essential for the optimal function of numerous enzymes that are involved in mitochondrial energy metabolism (Wikipedia). Cardiolipin biosynthesis occurs mainly in the mitochondria, but there also exists an alternative synthesis route for CDP-diacylglycerol that takes place in the endoplasmic reticulum. This second route may supplement this pathway. All membrane-localized enzymes are coloured dark green in the image. First, dihydroxyacetone phosphate (or glycerone phosphate) from glycolysis is used by the cytosolic enzyme glycerol-3-phosphate dehydrogenase [NAD(+)] to synthesize sn-glycerol 3-phosphate. Second, the mitochondrial outer membrane enzyme glycerol-3-phosphate acyltransferase esterifies an acyl-group to the sn-1 position of sn-glycerol 3-phosphate to form 1-acyl-sn-glycerol 3-phosphate (lysophosphatidic acid or LPA). Third, the enzyme 1-acyl-sn-glycerol-3-phosphate acyltransferase converts LPA into phosphatidic acid (PA or 1,2-diacyl-sn-glycerol 3-phosphate) by esterifying an acyl-group to the sn-2 position of the glycerol backbone. PA is then transferred to the inner mitochondrial membrane to continue cardiolipin synthesis. Fourth, magnesium-dependent phosphatidate cytidylyltransferase catalyzes the conversion of PA into CDP-diacylglycerol. Fifth, CDP-diacylglycerol--glycerol-3-phosphate 3-phosphatidyltransferase synthesizes phosphatidylglycerophosphate (PGP). Sixth, phosphatidylglycerophosphatase and protein-tyrosine phosphatase dephosphorylates PGP to form phosphatidylglycerol (PG). Last, cardiolipin synthase catalyzes the synthesis of cardiolipin by transferring a phosphatidyl group from a second CDP-diacylglycerol to PG. It requires a divalent metal cation cofactor.

References:
PMID 15057822, PMID 22673903, PMID 15489334, PMID 15632090